One subsystem of Path2Models BMID000000141050, a genome-scale metabolic model of Clostridium kluyveri (strain NBRC 12016): 42 reactions and 61 genes.
The model assigns no subsystems; reactions are grouped by the KEGG pathway of their KEGG reaction, so a group may be only a fragment of its pathway. Arrows are two-way because the pipeline did not curate directions.

1. D-fructose-1,6-bisphosphate D-glyceraldehyde-3-phosphate-lyase (glycerone-phosphate-forming), EC 4.1.2.13
   D-fructofuranose 1,6-bisphosphate(4-) <-> D-glyceraldehyde 3-phosphate + glycerone phosphate  (intracellular)
   Genes: CKR_3178 or MetaCyc_GJNQ_3244_MONOMER
   KEGG R01068, R01070

2. D-glyceraldehyde-3-phosphate:NAD+ oxidoreductase (phosphorylating), EC 1.2.1.12, 1.2.1.13, 1.2.1.59
   H(+) + NADH(2-) + 3-phosphonato-D-glyceroyl phosphate(4-) <-> D-glyceraldehyde 3-phosphate + NAD(+) + phosphate  (intracellular)
   Genes: CKR_1352 or CKR_2989 or MetaCyc_GJNQ_3043_MONOMER
   KEGG R01061

3. D-glyceraldehyde-3-phosphate aldose-ketose-isomerase, EC 5.3.1.1
   glycerone phosphate <-> D-glyceraldehyde 3-phosphate  (intracellular)
   Genes: CKR_2987 or MetaCyc_GJNQ_3041_MONOMER
   KEGG R01015

4. D-glyceraldehyde-3-phosphate:NADP+ oxidoreductase (phosphorylating), EC 1.2.1.13, 1.2.1.59
   H(+) + 3-phosphonato-D-glyceroyl phosphate(4-) + NADPH <-> NADP(+) + D-glyceraldehyde 3-phosphate + phosphate  (intracellular)
   Genes: CKR_1352 or CKR_2989
   KEGG R01063

5. Acetaldehyde:NADP+ oxidoreductase, EC 1.2.1.3, 1.2.1.4, 1.2.1.5
   H2O + NADP(+) + acetaldehyde <-> 2 H(+) + acetate + NADPH  (intracellular)
   Genes: CKR_1943
   KEGG R00711

6. Acetaldehyde:NAD+ oxidoreductase, EC 1.17.1.4, 1.2.1.18, 1.2.1.19, 1.2.1.21, 1.2.1.22, 1.2.1.24, 1.2.1.28, 1.2.1.3, 1.2.1.31, 1.2.1.32, 1.2.1.36, 1.2.1.39, 1.2.1.41, 1.2.1.46, 1.2.1.47, 1.2.1.48, 1.2.1.5, 1.2.1.69, 1.2.1.8, 1.5.1.12
   H2O + acetaldehyde + NAD(+) <-> 2 H(+) + NADH(2-) + acetate  (intracellular)
   Genes: CKR_1943
   KEGG R00710

7. ethanol:NAD+ oxidoreductase, EC 1.1.1.1, 1.1.1.6, 1.1.1.71, 1.1.1.78
   H(+) + NADH(2-) + acetaldehyde <-> ethanol + NAD(+)  (intracellular)
   Genes: CKR_0970 or CKR_1499 or CKR_2631 or CKR_2650 or CKR_2663 or CKR_3030
   KEGG R00754

8. Ethanol:NADP+ oxidoreductase, EC 1.1.1.1, 1.1.1.184, 1.1.1.191, 1.1.1.2, 1.1.1.21, 1.1.1.215, 1.1.1.263, 1.1.1.265, 1.1.1.283, 1.1.1.71, 1.1.1.72, 1.1.1.79, 1.1.1.91
   H(+) + NADPH + acetaldehyde <-> ethanol + NADP(+)  (intracellular)
   Genes: CKR_0970 or CKR_1499 or CKR_2631 or CKR_2650 or CKR_2663 or CKR_3030
   KEGG R00746

9. ethanol:cytochrome c oxidoreductase, EC 1.1.2.8
   2 H(+) + 2 ferrocytochrome c + acetaldehyde <-> 2 ferricytochrome c + ethanol  (intracellular)
   Genes: CKR_0970 or CKR_1499 or CKR_2631 or CKR_2650 or CKR_2663 or CKR_3030
   KEGG R05198

10. ethanol:cytochrome c oxidoreductase, EC 1.1.2.7
   2 H(+) + 2 a reduced cytochrome cL + acetaldehyde <-> ethanol + 2 Cytochrome cL  (intracellular)
   Genes: CKR_0970 or CKR_1499 or CKR_2631 or CKR_2650 or CKR_2663 or CKR_3030
   KEGG R09127

11. (S)-Lactate:NAD+ oxidoreductase, EC 1.1.1.27
   H(+) + NADH(2-) + pyruvate <-> (S)-lactate + NAD(+)  (intracellular)
   Genes: CKR_1277 or MetaCyc_GJNQ_1322_MONOMER
   KEGG R00703

12. enzyme N6-(dihydrolipoyl)lysine:NAD+ oxidoreductase, EC 1.8.1.4
   H(+) + NADH(2-) + Enzyme N6-(lipoyl)lysine <-> dihydrolipoylprotein + NAD(+)  (intracellular)
   Genes: CKR_1642 or CKR_1997 or CKR_1998 or CKR_1999 or CKR_2000 or CKR_2646 or CKR_2647 or CKR_2648 or CKR_2649
   KEGG R07618

13. acetyl-CoA:enzyme N6-(dihydrolipoyl)lysine S-acetyltransferase, EC 2.3.1.12
   dihydrolipoylprotein + acetyl-CoA(4-) <-> CoA + [Dihydrolipoyllysine-residue acetyltransferase] S-acetyldihydrolipoyllysine  (intracellular)
   Genes: CKR_1998 or CKR_1642 or CKR_1997 or CKR_1999 or CKR_2000 or CKR_2646 or CKR_2647 or CKR_2648 or CKR_2649
   KEGG R02569

14. R03270, EC 1.2.4.1
   H(+) + [Dihydrolipoyllysine-residue acetyltransferase] S-acetyldihydrolipoyllysine + Thiamine diphosphate <-> 2-Hydroxyethyl-ThPP + Enzyme N6-(lipoyl)lysine  (intracellular)
   Genes: CKR_1999 or CKR_2000 or CKR_1642 or CKR_1997 or CKR_1998 or CKR_2646 or CKR_2647 or CKR_2648 or CKR_2649
   KEGG R03270

15. pyruvate:thiamin diphosphate acetaldehydetransferase (decarboxylating), EC 1.2.4.1, 2.2.1.6, 4.1.1.1
   H(+) + H(+) + pyruvate + Thiamine diphosphate <-> CO(2) + 2-Hydroxyethyl-ThPP  (intracellular)
   Genes: CKR_1999 or CKR_2000 or CKR_0984 or CKR_1502 or CKR_1503 or CKR_1842 or CKR_1642 or CKR_1997 or CKR_1998 or CKR_2646 or CKR_2647 or CKR_2648 or CKR_2649
   KEGG R00014

16. ATP:oxaloacetate carboxy-lyase (transphosphorylating;phosphoenolpyruvate-forming), EC 4.1.1.49
   CO(2) + ADP + phosphoenolpyruvate <-> ATP + oxaloacetate  (intracellular)
   Genes: CKR_2394 or MetaCyc_GJNQ_2439_MONOMER
   KEGG R00341

17. GTP:oxaloacetate carboxy-lyase (adding GTP;phosphoenolpyruvate-forming), EC 4.1.1.32
   H(+) + oxaloacetate + GTP <-> CO(2) + GDP(2-) + phosphoenolpyruvate  (intracellular)
   Genes: CKR_2394 or MetaCyc_GJNQ_2439_MONOMER
   KEGG R00431

18. pyruvate:ferredoxin 2-oxidoreductase (CoA-acetylating), EC 1.2.7.-, 1.2.7.1
   H(+) + CO(2) + reduced ferredoxin + acetyl-CoA(4-) <-> CoA + oxidized ferredoxin + pyruvate  (intracellular)
   Genes: CKR_2646 or CKR_2647 or CKR_2648 or CKR_2649 or CKR_1877 or CKR_2945 or CKR_0275 or CKR_1008 or CKR_1642 or CKR_1997 or CKR_1998 or CKR_1999 or CKR_2000 or CKR_2652
   KEGG R01196

19. ATP:pyruvate 2-O-phosphotransferase, EC 2.7.1.40
   pyruvate + ATP <-> H(+) + ADP + phosphoenolpyruvate  (intracellular)
   Genes: CKR_3137 or CKR_1510 or CKR_0052 or CKR_1538 or CKR_3312 or MetaCyc_GJNQ_3203_MONOMER
   KEGG R00200

20. 2-phospho-D-glycerate hydro-lyase (phosphoenolpyruvate-forming), EC 4.2.1.11
   H2O + phosphoenolpyruvate <-> 2-phospho-D-glycerate  (intracellular)
   Genes: CKR_2985 or MetaCyc_GJNQ_3039_MONOMER
   KEGG R00658

21. 2-Phospho-D-glycerate 2,3-phosphomutase, EC 5.4.2.1, 5.4.2.4
   3-phospho-D-glycerate <-> 2-phospho-D-glycerate  (intracellular)
   Genes: CKR_0152 or CKR_1569 or CKR_2986 or MetaCyc_GJNQ_3040_MONOMER
   KEGG R01518

22. ITP:oxaloacetate carboxy-lyase (adding ITP; phosphoenolpyruvate-forming), EC 4.1.1.32, 4.1.1.49
   H(+) + CO(2) + phosphoenolpyruvate + IDP <-> ITP(3-) + oxaloacetate  (intracellular)
   Genes: CKR_2394
   KEGG R00726

23. ATP:D-fructose-6-phosphate 1-phosphotransferase, EC 2.7.1.11
   H(+) + D-fructofuranose 1,6-bisphosphate(4-) + ADP <-> ATP + beta-D-fructofuranose 6-phosphate(2-)  (intracellular)
   Genes: CKR_3138 or CKR_0716 or MetaCyc_GJNQ_3204_MONOMER
   KEGG R00756, R04779

24. D-Fructose-1,6-bisphosphate 1-phosphohydrolase, EC 3.1.3.11
   H2O + D-fructofuranose 1,6-bisphosphate(4-) <-> beta-D-fructofuranose 6-phosphate(2-) + phosphate  (intracellular)
   Genes: CKR_0716 or CKR_3138 or MetaCyc_GJNQ_750_MONOMER
   KEGG R00762, R04780

25. alpha-D-Glucose 6-phosphate ketol-isomerase, EC 5.3.1.9
   beta-D-fructofuranose 6-phosphate(2-) <-> alpha-D-glucose 6-phosphate(2-)  (intracellular)
   Genes: CKR_3079
   KEGG R02740

26. Protein-N(pai)-phosphohistidine:sugar N(pai)-phosphotransferase, EC 2.7.1.69
   2 H(+) + alpha-D-glucose 6-phosphate(2-) + Protein histidine <-> D-glucopyranose + Protein N(pi)-phospho-L-histidine  (intracellular)
   Genes: CKR_3165
   KEGG R02738

27. Protein-N(pai)-phosphohistidine:sugar N(pai)-phosphotransferase, EC 2.7.1.69
   2 H(+) + arbutin 6-phosphate + Protein histidine <-> hydroquinone O-beta-D-glucopyranoside + Protein N(pi)-phospho-L-histidine  (intracellular)
   Genes: CKR_3165
   KEGG R05132

28. Protein-N(pai)-phosphohistidine:sugar N(pai)-phosphotransferase, EC 2.7.1.69
   2 H(+) + salicin-6-phosphate + Protein histidine <-> salicin + Protein N(pi)-phospho-L-histidine  (intracellular)
   Genes: CKR_3165
   KEGG R04394

29. alpha-D-Glucose 1-phosphate 1,6-phosphomutase, EC 5.4.2.10, 5.4.2.2, 5.4.2.5, 5.4.2.6, 5.4.2.8
   alpha-D-glucose 6-phosphate(2-) <-> alpha-D-glucose 1-phosphate(2-)  (intracellular)
   Genes: CKR_2818 or MetaCyc_GJNQ_2867_MONOMER
   KEGG R00959

30. alpha-D-Glucose 6-phosphate ketol-isomerase, EC 5.1.3.15, 5.3.1.9
   alpha-D-glucose 6-phosphate(2-) <-> beta-D-glucose 6-phosphate(2-)  (intracellular)
   Genes: CKR_3079
   KEGG R02739

31. D-glucose-6-phosphate aldose-ketose-isomerase, EC 5.3.1.9
   beta-D-fructofuranose 6-phosphate(2-) <-> beta-D-glucose 6-phosphate(2-)  (intracellular)
   Genes: CKR_3079 or MetaCyc_GJNQ_3145_MONOMER
   KEGG R00771, R03321

32. ATP:beta-D-glucose 6-phosphotransferase, EC 2.7.1.1, 2.7.1.2
   H(+) + beta-D-glucose 6-phosphate(2-) + ADP <-> beta-D-glucose + ATP  (intracellular)
   Genes: CKR_1485 or MetaCyc_GJNQ_1530_MONOMER
   KEGG R01600

33. Polyphosphate:D-glucose 6-phosphotransferase, EC 2.7.1.63
   beta-D-glucose + an oligophosphate <-> an oligophosphate + beta-D-glucose 6-phosphate(2-)  (intracellular)
   Genes: CKR_1485
   KEGG R02187

34. Polyphosphate:D-glucose 6-phosphotransferase, EC 2.7.1.63
   an oligophosphate + alpha-D-glucose <-> an oligophosphate + alpha-D-glucose 6-phosphate(2-)  (intracellular)
   Genes: CKR_1485
   KEGG R02189

35. ATP:alpha-D-glucose 6-phosphotransferase, EC 2.7.1.1, 2.7.1.2
   H(+) + alpha-D-glucose 6-phosphate(2-) + ADP <-> ATP + alpha-D-glucose  (intracellular)
   Genes: CKR_1485
   KEGG R01786

36. alpha-D-Glucose 6-phosphate phosphohydrolase, EC 3.1.3.9
   H2O + alpha-D-glucose 6-phosphate(2-) <-> phosphate + alpha-D-glucose  (intracellular)
   Genes: CKR_1485
   KEGG R01788

37. ADP:D-glucose 6-phosphotransferase, EC 2.7.1.147
   H(+) + AMP + alpha-D-glucose 6-phosphate(2-) <-> ADP + alpha-D-glucose  (intracellular)
   Genes: CKR_1485
   KEGG R09085

38. D-glucose 1-epimerase, EC 5.1.3.3
   beta-D-glucose <-> alpha-D-glucose  (intracellular)
   KEGG R01602

39. ADP:D-glucose 6-phosphotransferase, EC 2.7.1.147
   H(+) + AMP + beta-D-glucose 6-phosphate(2-) <-> beta-D-glucose + ADP  (intracellular)
   Genes: CKR_1485
   KEGG R09086

40. ADP:D-fructose-6-phosphate 1-phosphotransferase, EC 2.7.1.146
   H(+) + AMP + D-fructofuranose 1,6-bisphosphate(4-) <-> ADP + beta-D-fructofuranose 6-phosphate(2-)  (intracellular)
   Genes: CKR_0716 or CKR_3138
   KEGG R05805, R09084

41. 3-phospho-D-glycerate 1,2-phosphomutase, EC 5.4.2.1, 5.4.2.4
   H(+) + 2,3-bisphosphonato-D-glycerate(5-) <-> 3-phosphonato-D-glyceroyl phosphate(4-)  (intracellular)
   Genes: MetaCyc_GJNQ_3040_MONOMER
   KEGG R01662

42. ATP:3-phospho-D-glycerate 1-phosphotransferase, EC 2.7.2.3
   3-phosphonato-D-glyceroyl phosphate(4-) + ADP <-> 3-phospho-D-glycerate + ATP  (intracellular)
   Genes: CKR_2988 or MetaCyc_GJNQ_3042_MONOMER
   KEGG R01512

Subsystem: Glycolysis / Gluconeogenesis